Reactions with no subsystem in an organism or community that the file does not name (part 1 of 6)
Subsystem of Methylocystis (asaldivar93/cobra), a genome-scale metabolic model of an organism or community that the file does not name. It holds 1166 reactions and 2688 genes.

1. _5_FORMYL_THF_CYCLO_LIGASE_RXN_Meis
   ATP + 5-Formyltetrahydrofolate => 5,10-Methenyltetrahydrofolate + ADP + Phosphate  (cytosol)
   Genes: YER183C or AT5G13050 or G-7102 or EG11158

2. _METHENYLTHFCYCLOHYDRO_RXN_Meis
   5,10-Methenyltetrahydrofolate + H2O <=> 10-Formyltetrahydrofolate + PROTON cy  (cytosol)
   Genes: G-12417 or G-161 or G-3003 or G-3106 or G-6721 or HS02138 or G-55159 or HS00858 or EG10328

3. _GART_RXN_Meis
   N1-(5-Phospho-D-ribosyl)glycinamide + 10-Formyltetrahydrofolate <=> N2-Formyl-N1-(5-phospho-D-ribosyl)glycinamide + PROTON cy + 5,6,7,8-Tetrahydrofolate  (cytosol)
   Genes: YDR408C or HS08358 or EG10799

4. _FGAMSYN_RXN_Meis
   ATP + N2-Formyl-N1-(5-phospho-D-ribosyl)glycinamide + L-Glutamine + H2O <=> PROTON cy + L-Glutamate + ADP + Phosphate + Phosphoribosylformylglycineamidine  (cytosol)
   Genes: YGR061C or HS11329 or EG10797

5. _AIRS_RXN_Meis
   ATP + Phosphoribosylformylglycineamidine <=> PROTON cy + ADP + Phosphate + 5-Aminoimidazole ribonucleotide  (cytosol)
   Genes: YGL234W or HS08358 or EG10798

6. _RXN0_742_Meis
   5-Aminoimidazole ribonucleotide + ATP + Bicarbonate => 2 PROTON cy + 5-phosphoribosyl-5-carboxyaminoimidazole + ADP + Phosphate  (cytosol)
   Genes: EG10796

7. _RXN0_743_Meis
   5-phosphoribosyl-5-carboxyaminoimidazole => 5-amino-1-(5-phospho-D-ribosyl)imidazole-4-carboxylate  (cytosol)
   Genes: EG10793

8. _SAICARSYN_RXN_Meis
   ATP + 5-amino-1-(5-phospho-D-ribosyl)imidazole-4-carboxylate + 1-deoxy-1-(N6-lysino)-D-fructose => PROTON cy + ADP + Phosphate + (S)-2-[5-Amino-1-(5-phospho-D-ribosyl)imidazole-4-carboxamido]succinate  (cytosol)
   Genes: YAR015W or HS05155 or EG10791

9. _15120_RXN_Meis
   5,10-Methylenetetrahydrofolate + PROTON cy + Nicotinamide adenine dinucleotide - reduced <=> 5-Methyltetrahydrofolate + Nicotinamide adenine dinucleotide  (cytosol)
   Genes: AT3G59970 or AT2G44160 or G-34525 or G-34526 or G-34527 or G-34524 or G-34521 or G-34520 or EG10585

10. _HOMOCYSMETB12_RXN_Meis
   5-Methyltetrahydrofolate + L-Homocysteine => L-Methionine + 5,6,7,8-Tetrahydrofolate  (cytosol)
   Genes: G-80661 or G-80662 or G-80663 or G-7001 or G18NG-11090 or HS04076 or G-58242 or EG10587

11. _RXN0_1342_Meis
   (S)-S-adenosyl-L-methionine + a 7-aminomethyl-7-deazaguanine at position 34 of a tRNA containing GUN anticodon <=> an epoxyqueuosine at position 34 of a tRNA containing GUN anticodon + Adenine + L-Methionine + PROTON cy  (cytosol)
   Genes: G12WB-2964 or EG10812

12. _ADENPHOSPHOR_RXN_Meis
   Adenine + Alpha-D-Ribose 1-phosphate <=> Adenosine + Phosphate  (cytosol)
   Genes: G-44359 or EG10222 or EG12159

13. _ADENODEAMIN_RXN_Meis
   Adenosine + H2O + PROTON cy => Inosine + Ammonia  (cytosol)
   Genes: HS02191 or EG10030

14. _INOPHOSPHOR_RXN_Meis
   Inosine + Phosphate <=> Hypoxanthine + Alpha-D-Ribose 1-phosphate  (cytosol)
   Genes: HS02151 or G85 or EG10222 or EG12159

15. _HYPOXANPRIBOSYLTRAN_RXN_Meis
   Hypoxanthine + 5-Phospho-alpha-D-ribose 1-diphosphate => IMP + Diphosphate  (cytosol)
   Genes: HS09275 or AT1G71750 or G-12186 or YDR399W or EG20098 or EG10414

16. _IMP_DEHYDROG_RXN_Meis
   IMP + H2O + Nicotinamide adenine dinucleotide <=> (9-D-Ribosylxanthine)-5'-phosphate + Nicotinamide adenine dinucleotide - reduced + PROTON cy  (cytosol)
   Genes: IMPDH or HS02896 or HS11242 or EG10421

17. _DIHYDROFOLATEREDUCT_RXN_Meis
   7,8-Dihydrofolate + Nicotinamide adenine dinucleotide phosphate - reduced + PROTON cy => 5,6,7,8-Tetrahydrofolate + Nicotinamide adenine dinucleotide phosphate  (cytosol)
   Genes: G-215 or G-7081 or G-15526 or HS17108 or HS09699 or G6862 or EG10326

18. _GLYOHMETRANS_RXN_Meis
   Glycine + 5,10-Methylenetetrahydrofolate + H2O <=> L-Serine + 5,6,7,8-Tetrahydrofolate  (cytosol)
   Genes: G-162 or G-3267 or G-3321 or G-6541 or YBR263W or YLR058C or AT4G37930 or HS00049 or HS01069 or EG10408

19. _SERINE__GLYOXYLATE_AMINOTRANSFERASE_RXN_Meis
   Glyoxylate + L-Serine <=> Hydroxypyruvate + Glycine  (cytosol)
   Genes: G-3301 or G-3286

20. _GCVMULTI_RXN_Meis
   Glycine + Nicotinamide adenine dinucleotide + 5,6,7,8-Tetrahydrofolate => Ammonia + CO2 + 5,10-Methylenetetrahydrofolate + Nicotinamide adenine dinucleotide - reduced  (cytosol)
   Genes: EG10543 or EG11810 or EG10371 or EG11442 or G-9891 or G-9892 or G-9893 or G-9894 or AT2G35370 or AT2G35120 or HS06771 or HS07223 or HS00622 or HS01727 Closed in the default model.

21. _THYMIDYLATESYN_RXN_Meis
   DUMP + 5,10-Methylenetetrahydrofolate => 7,8-Dihydrofolate + DTMP  (cytosol)
   Genes: G-15526 or G-7081 or G-11142 or G185E-7013 or HS11096 or EG11002

22. _DIHYDROFOLATESYNTH_RXN_Meis
   L-Glutamate + 4-{[(2-amino-4-oxo-3,4,7,8-tetrahydropteridin-6-yl)methyl]amino}benzoate + ATP <=> PROTON cy + 7,8-Dihydrofolate + Phosphate + ADP  (cytosol)
   Genes: AT5G41480 or HS06237 or EG10327

23. _41168_RXN_Meis
   PROTON cy + (2R,3E)-5-oxopent-3-ene-1,2,5-tricarboxylate => (3Z)-6-oxohept-3-enedioate + CO2  (cytosol)
   Genes: G-1961

24. _HYDROXYHEPTA_DIENEDIOATE_HYDROXY_RXN_Meis
   (3Z)-6-oxohept-3-enedioate + H2O <=> (4S)-4-hydroxy-2-oxoheptanedioate  (cytosol)
   Genes: G-2006

25. _4_HYDROXY_2_KETOPIMELATE_LYSIS_RXN_Meis
   (4S)-4-hydroxy-2-oxoheptanedioate <=> Succinic semialdehyde + Pyruvate  (cytosol)
   Genes: G-2007

26. _DIHYDRODIPICSYN_RXN_Meis
   Pyruvate + L-Aspartate 4-semialdehyde => (2S,4S)-4-hydroxy-2,3,4,5-tetrahydrodipicolinate(2-) + H2O + PROTON cy  (cytosol)
   Genes: G-4942 or G-5065 or GM-DAPA or BSU16770 or EG10205

27. _RXN_14014_Meis
   (2S,4S)-4-hydroxy-2,3,4,5-tetrahydrodipicolinate(2-) + Nicotinamide adenine dinucleotide - reduced + PROTON cy => (2S)-2,3,4,5-tetrahydropyridine-2,6-dicarboxylate + Nicotinamide adenine dinucleotide + H2O  (cytosol)
   Genes: G-5068 or G-4943 or G185E-7022 or EG10206

28. _TETHYDPICSUCC_RXN_Meis
   H2O + (2S)-2,3,4,5-tetrahydropyridine-2,6-dicarboxylate + Succinyl-CoA => N-Succinyl-2-L-amino-6-oxoheptanedioate + Coenzyme A  (cytosol)
   Genes: EG10207

29. _SUCCINYLDIAMINOPIMTRANS_RXN_Meis
   L-Glutamate + N-Succinyl-2-L-amino-6-oxoheptanedioate => 2-Oxoglutarate + N-Succinyl-LL-2,6-diaminoheptanedioate  (cytosol)
   Genes: G-5001 or EG10946 or EG10066

30. _ACETYLORNTRANSAM_RXN_Meis
   L-Glutamate + N-Acetyl-L-glutamate 5-semialdehyde <=> N2-Acetyl-L-ornithine + 2-Oxoglutarate  (cytosol)
   Genes: G-292 or YOL140W or G-8985 or EG10361 or G6944 or EG10066

31. _ISOCITDEH_RXN_Meis
   (+)-threo-isocitric acid + Nicotinamide adenine dinucleotide phosphate <=> 2-Oxoglutarate + CO2 + Nicotinamide adenine dinucleotide phosphate - reduced  (cytosol)
   Genes: EG10489 or G-9207 or G-12551 or AT1G65930 or G-10013 or G185E-7615 or HP0027 or YLR174W or HS06502 or HS00021

32. _HISTAMINOTRANS_RXN_Meis
   3-(Imidazol-4-yl)-2-oxopropyl phosphate + L-Glutamate <=> L-Histidinol phosphate + 2-Oxoglutarate  (cytosol)
   Genes: G-212 or G-276 or EG10446

33. _BRANCHED_CHAINAMINOTRANSFERILEU_RXN_Meis
   L-Glutamate + (S)-3-Methyl-2-oxopentanoate <=> L-Isoleucine + 2-Oxoglutarate  (cytosol)
   Genes: G-9096 or YHR208W or G-9241 or G-9245 or EG10497

34. _BRANCHED_CHAINAMINOTRANSFERLEU_RXN_Meis
   L-Leucine + 2-Oxoglutarate <=> L-Glutamate + 4-Methyl-2-oxopentanoate  (cytosol)
   Genes: G-9096 or YHR208W or G-9241 or EG11040 or EG10497

35. _2KETO_4METHYL_PENTANOATE_DEHYDROG_RXN_Meis
   4-Methyl-2-oxopentanoate + Coenzyme A + Nicotinamide adenine dinucleotide <=> Isovaleryl-CoA + CO2 + Nicotinamide adenine dinucleotide - reduced  (cytosol)
   Genes: HS11696 or HS11695 or HS11697 or G-9089 or G-9088 or G-9091 or G-9092 or HS01727

36. _RXN0_2301_Meis
   Isovaleryl-CoA + ETF-Oxidized + PROTON cy <=> 3-Methylbut-2-enoyl-CoA + ETF-Reduced  (cytosol)
   Genes: G-12368 or G-9098 or EG11811

37. _METHYLCROTONYL_COA_CARBOXYLASE_RXN_Meis
   3-Methylbut-2-enoyl-CoA + Bicarbonate + ATP <=> 3-Methylglutaconyl-CoA + ADP + Phosphate + PROTON cy  (cytosol)
   Genes: HS01269 or HS05575 or G-12380 or G-12381

38. _PEPDEPHOS_RXN_Meis
   PROTON cy + Phosphoenolpyruvate + ADP => Pyruvate + ATP  (cytosol)
   Genes: G-3769 or G-3768 or G-9182 or G-9933 or G-9971 or HS07088 or HS00906 or SYNPCC7942_0098 or EG10804 or EG10803

39. _DLACTDEHYDROGNAD_RXN_Meis
   Pyruvate + Nicotinamide adenine dinucleotide - reduced + PROTON cy => D-Lactate + Nicotinamide adenine dinucleotide  (cytosol)
   Genes: G-6662 or G-9945 or G-11851 or GIO2-1460 or G592

40. _PYRUVFORMLY_RXN_Meis
   Pyruvate + Coenzyme A => Formate + Acetyl-CoA  (cytosol)
   Genes: G-9371 or G-9974 or G-15453 or EG10701 or G7627

41. _N_ACETYLTRANSFER_RXN_Meis
   L-Glutamate + Acetyl-CoA => PROTON cy + N-Acetyl-L-glutamate + Coenzyme A  (cytosol)
   Genes: G-289 or YJL071W or G18NG-12357 or YMR062C or EG10063

42. _ACETYLGLUTKIN_RXN_Meis
   N-Acetyl-L-glutamate + ATP <=> N-Acetyl-L-glutamyl 5-phosphate + ADP  (cytosol)
   Genes: G-290 or YER069W or EG10064

43. _N_ACETYLGLUTPREDUCT_RXN_Meis
   PROTON cy + N-Acetyl-L-glutamyl 5-phosphate + Nicotinamide adenine dinucleotide phosphate - reduced <=> N-Acetyl-L-glutamate 5-semialdehyde + Nicotinamide adenine dinucleotide phosphate + Phosphate  (cytosol)
   Genes: G-291 or YER069W or EG10065

44. _GAPOXNPHOSPHN_RXN_Meis
   Glyceraldehyde 3-phosphate + Phosphate + Nicotinamide adenine dinucleotide <=> PROTON cy + 3-Phospho-D-glyceroyl phosphate + Nicotinamide adenine dinucleotide - reduced  (cytosol)
   Genes: G-222 or G-200 or G-6981 or G-9865 or AT3G26650 or G-125 or G-9973 or G-10014 or G-14646 or HS03433 or HS02793 or EG10367

45. _PHOSGLYPHOS_RXN_Meis
   3-Phospho-D-glyceroyl phosphate + ADP <=> 3-Phospho-D-glycerate + ATP  (cytosol)
   Genes: G-399 or G-221 or G-201 or G-17677 or G-126 or G-10015 or HS10215 or HS02359 or EG10703

46. _3PGAREARR_RXN_Meis
   3-Phospho-D-glycerate <=> D-Glycerate 2-phosphate  (cytosol)
   Genes: G-202 or G-3786 or G-3787 or G-9857 or G-11105 or G-11106 or SYNPCC7942_0485 or EG12296

47. _RXN_15513_Meis
   3-Phospho-D-glycerate <=> D-Glycerate 2-phosphate  (cytosol)
   Genes: EG11699 or YKL152C or HS09121 or HS10286 or HS10491 or G-3784

48. _2PGADEHYDRAT_RXN_Meis
   D-Glycerate 2-phosphate <=> Phosphoenolpyruvate + H2O  (cytosol)
   Genes: G-223 or G-203 or G-3282 or G-9181 or AT2G36530 or G-9856 or G-128 or G-9979 or G-11103 or HS01152 or HS10646 or HS03116 or YHR174W or SYNPCC7942_0639 or EG10258

49. _PEPCARBOX_RXN_Meis
   Phosphoenolpyruvate + Bicarbonate => Phosphate + Oxaloacetate  (cytosol)
   Genes: G-41 or G-2883 or G-11098 or AT3G14940 or EG10756

50. _MALATE_DEH_RXN_Meis
   Oxaloacetate + Nicotinamide adenine dinucleotide - reduced + PROTON cy <=> L-Malate + Nicotinamide adenine dinucleotide  (cytosol)
   Genes: G-3283 or G185E-5411 or G-9929 or HS07366 or AT5G09660 or AT1G53240 or AT2G22780 or G-15177 or G-15187 or AT3G47520 or HS00361 or G-17775 or EG10576

51. _FUMHYDR_RXN_Meis
   L-Malate <=> Fumarate + H2O  (cytosol)
   Genes: HP1325 or G185E-5263 or HS01735 or AT5G50950 or G-17782 or EG10357 or EG10356 or EG11162 or G6903 or EG10358

52. _AICARSYN_RXN_Meis
   (S)-2-[5-Amino-1-(5-phospho-D-ribosyl)imidazole-4-carboxamido]succinate <=> Fumarate + 5-Amino-1-(5-Phospho-D-ribosyl)imidazole-4-carboxamide  (cytosol)
   Genes: YLR359W or HS02059 or G-34506 or EG11314

53. _AICARTRANSFORM_RXN_Meis
   5-Amino-1-(5-Phospho-D-ribosyl)imidazole-4-carboxamide + 10-Formyltetrahydrofolate <=> 5-Formamido-1-(5-phospho-D-ribosyl)imidazole-4-carboxamide + 5,6,7,8-Tetrahydrofolate  (cytosol)
   Genes: YMR120C or YLR028C or HS06490 or EG10795

54. _IMPCYCLOHYDROLASE_RXN_Meis
   5-Formamido-1-(5-phospho-D-ribosyl)imidazole-4-carboxamide => IMP + H2O  (cytosol)
   Genes: G-11183 or YMR120C or YLR028C or HS06490 or EG10795

55. _ADENYLOSUCCINATE_SYNTHASE_RXN_Meis
   1-deoxy-1-(N6-lysino)-D-fructose + IMP + GTP => 2 PROTON cy + N6-(1,2-Dicarboxyethyl)-AMP + Phosphate + GDP  (cytosol)
   Genes: YNL220W or AT3G57610 or EG10790

56. _AMPSYN_RXN_Meis
   N6-(1,2-Dicarboxyethyl)-AMP => Fumarate + AMP  (cytosol)
   Genes: YLR359W or HS02059 or G-34506 or EG11314

57. _ASPARTASE_RXN_Meis
   Ammonia + Fumarate => 1-deoxy-1-(N6-lysino)-D-fructose  (cytosol)
   Genes: EG10095

58. _ARGSUCCINSYN_RXN_Meis
   1-deoxy-1-(N6-lysino)-D-fructose + L-Citrulline + ATP => PROTON cy + N(omega)-(L-Arginino)succinate + Diphosphate + AMP  (cytosol)
   Genes: G-294 or YOL058W or HS05425

59. _ARGSUCCINLYA_RXN_Meis
   N(omega)-(L-Arginino)succinate => L-Arginine + Fumarate  (cytosol)
   Genes: G-295 or YHR018C or HS10034 or EG11223

60. _ARGINASE_RXN_Meis
   H2O + L-Arginine => Urea + Ornithine  (cytosol)
   Genes: G-288 or HS04231 or HS01388 or YPL111W or G-9005 or AT4G08900 or G-11434 or G-11435

61. _ORNCARBAMTRANSFER_RXN_Meis
   Ornithine + Carbamoyl phosphate <=> PROTON cy + L-Citrulline + Phosphate  (cytosol)
   Genes: G-293 or G-185 or G-149 or YJL088W or HS00516 or AT1G75330 or G-17817 or EG10067 or EG10069

62. _PHOSPHORIBULOKINASE_RXN_Meis
   D-Ribulose 5-phosphate + ATP <=> PROTON cy + D-Ribulose 1,5-bisphosphate + ADP  (cytosol)
   Genes: G-396 or AT1G32060

63. _RIBULOSE_BISPHOSPHATE_CARBOXYLASE_RXN_Meis
   CO2 + D-Ribulose 1,5-bisphosphate + H2O => 2 3-Phospho-D-glycerate + 2 PROTON cy  (cytosol)
   Genes: G-526 or G-527 or G-10107 or G-10114 or AT5G38430 or AT1G67090 or AT5G38410 or ATCG00490 or AT5G38420 Closed in the default model.

64. _PGLYCDEHYDROG_RXN_Meis
   3-Phospho-D-glycerate + Nicotinamide adenine dinucleotide <=> PROTON cy + 3-Phosphohydroxypyruvate + Nicotinamide adenine dinucleotide - reduced  (cytosol)
   Genes: G-7941 or AT1G17745 or HS01776 or G-58360 or EG10944

65. _PSERTRANSAM_RXN_Meis
   L-Glutamate + 3-Phosphohydroxypyruvate <=> O-Phospho-L-serine + 2-Oxoglutarate  (cytosol)
   Genes: G-7964 or AT4G35630 or G-12236 or G-12235 or HS05946 or G-58361 or EG10946

66. _RXN_7774_Meis
   PROTON cy + 2-Oxoglutarate => Succinic semialdehyde + CO2  (cytosol)
   Genes: G-10533 or G-14847 Closed in the default model.

67. _SUCCSEMIALDDEHYDROG_RXN_Meis
   Succinic semialdehyde + Nicotinamide adenine dinucleotide phosphate + H2O => Succinate + Nicotinamide adenine dinucleotide phosphate - reduced + 2 PROTON cy  (cytosol)
   Genes: G185E-4354 or G-12089 or G-14848 or G-14940 or EG11329

68. _12113_RXN_Meis
   3-Phospho-D-glyceroyl phosphate + Nicotinamide adenine dinucleotide phosphate - reduced + PROTON cy => Glyceraldehyde 3-phosphate + Phosphate + Nicotinamide adenine dinucleotide phosphate  (cytosol)
   Genes: AT3G26650

69. _TRIOSEPISOMERIZATION_RXN_Meis
   Dihydroxyacetone phosphate <=> Glyceraldehyde 3-phosphate  (cytosol)
   Genes: G-401 or G-221 or G-199 or G-9174 or AT3G55440 or G-9939 or G-9940 or G-11104 or G-11158 or HS03441 or EG11015

70. _F16ALDOLASE_RXN_Meis
   1,6-di-O-phosphono-beta-D-fructofuranose <=> Dihydroxyacetone phosphate + Glyceraldehyde 3-phosphate  (cytosol)
   Genes: G-402 or G-403 or G-198 or G-9173 or G-17679 or G-17678 or G-9937 or G-11159 or G-11161 or HS03200 or HS07647 or HS06234 or EG10282 or G7129

71. _SEDOBISALDOL_RXN_Meis
   Dihydroxyacetone phosphate + D-Erythrose 4-phosphate <=> Sedoheptulose 1,7-bisphosphate  (cytosol)
   Genes: G-402 or G-403 or EG10282

72. _SEDOHEPTULOSE_BISPHOSPHATASE_RXN_Meis
   H2O + Sedoheptulose 1,7-bisphosphate => Sedoheptulose 7-phosphate + Phosphate  (cytosol)
   Genes: G-11888

73. _1TRANSKETO_RXN_Meis
   Sedoheptulose 7-phosphate + Glyceraldehyde 3-phosphate <=> D-Ribose 5-phosphate + D-Xylulose 5-phosphate  (cytosol)
   Genes: G-404 or G-165 or EG12100 or EG11427

74. _RIB5PISOM_RXN_Meis
   D-Ribose 5-phosphate <=> D-Ribulose 5-phosphate  (cytosol)
   Genes: G-395 or EG11827 or EG11443

75. _RIBULP3EPIM_RXN_Meis
   D-Xylulose 5-phosphate <=> D-Ribulose 5-phosphate  (cytosol)
   Genes: G-394 or G-164 or G-7583 or M004

76. _DARAB5PISOM_RXN_Meis
   D-Ribulose 5-phosphate <=> D-Arabinose 5-phosphate  (cytosol)
   Genes: AT3G54690 or EG10973 or G7662

77. _RXN_16804_Meis
   D-Arabinose 5-phosphate <=> 5-O-phosphonato-D-arabinofuranose  (cytosol)

78. _KDO_8PSYNTH_RXN_Meis
   5-O-phosphonato-D-arabinofuranose + H2O + Phosphoenolpyruvate => 3-deoxy-8-O-phosphono-alpha-D-manno-oct-2-ulopyranosonic acid + Phosphate  (cytosol)
   Genes: AT1G79500 or EG10518

79. _KDO_8PPHOSPHAT_RXN_Meis
   3-deoxy-8-O-phosphono-alpha-D-manno-oct-2-ulopyranosonic acid + H2O => 3-Deoxy-D-manno-2-octulosonate + Phosphate  (cytosol)
   Genes: GCQ7-3299

80. _CPM_KDOSYNTH_RXN_Meis
   3-Deoxy-D-manno-2-octulosonate + CTP <=> CMP-3-deoxy-alpha-D-manno-octulosonic acid + Diphosphate  (cytosol)
   Genes: G-9254 or EG10519

81. _KDOTRANS2_RXN_Meis
   CMP-3-deoxy-alpha-D-manno-octulosonic acid + KDO-lipid IV(A) <=> KDO(2)-lipid IV(A) + CMP + PROTON cy  (cytosol)
   Genes: G-11884 or G-11886 or EG10520

82. _P_PANTOCYSDECARB_RXN_Meis
   PROTON cy + N-((R)-4-Phosphopantothenoyl)-L-cysteine => (2R)-2-Hydroxy-N-(3-((2-mercaptoethyl)amino)-3-oxopropyl)-3,3-dimethyl-4-(phosphonooxy)butanamide + CO2  (cytosol)
   Genes: AT3G18030 or YKR072C or YOR054C or YKL088W or HS13735 or EG10004

83. _PANTEPADENYLYLTRAN_RXN_Meis
   PROTON cy + (2R)-2-Hydroxy-N-(3-((2-mercaptoethyl)amino)-3-oxopropyl)-3,3-dimethyl-4-(phosphonooxy)butanamide + ATP => Dephospho-CoA + Diphosphate  (cytosol)
   Genes: AT2G18250 or YGR277C or HS00931 or EG11190

84. _DEPHOSPHOCOAKIN_RXN_Meis
   Dephospho-CoA + ATP => PROTON cy + Coenzyme A + ADP  (cytosol)
   Genes: AT2G27490 or YDR196C or HS00931 or EG12312

85. _SARCOSINE_DEHYDROGENASE_RXN_Meis
   Sarcosine + H2O + ETF-Oxidized + PROTON cy => Glycine + Formaldehyde + ETF-Reduced  (cytosol)
   Genes: G-12425 or HS04663

86. _BUTYRYL_COA_DEHYDROGENASE_RXN_Meis
   Crotonoyl-CoA + ETF-Reduced => Butanoyl-CoA + ETF-Oxidized + PROTON cy  (cytosol)
   Genes: G-93 or G-9255 or G-10257 or HS04619 Closed in the default model.

87. _R11_RXN_Meis
   Butanoyl-CoA + Acetate => 1-butanoate + Acetyl-CoA  (cytosol)
   Genes: G-10261

88. _CITSYN_RXN_Meis
   Acetyl-CoA + H2O + Oxaloacetate => Citrate + Coenzyme A + PROTON cy  (cytosol)
   Genes: HP0026 or G185E-5050 or HS00768 or G-12149 or AT2G44350 or G-12552 or G-15977 or YPR001W or EG10402

89. _ACONITATEDEHYDR_RXN_Meis
   Citrate <=> Cis-Aconitate + H2O  (cytosol)
   Genes: G185E-5659 or G-10385 or G-10384 or G-12154 or AT4G35830 or HS02077 or HS04597 or YLR304C or EG12316 or EG11325

90. _ACONITATEHYDR_RXN_Meis
   Cis-Aconitate + H2O <=> (+)-threo-isocitric acid  (cytosol)
   Genes: G185E-5659 or AT4G35830 or HS04597 or HS02077 or YLR304C or EG12316 or EG11325

91. _ISOCIT_CLEAV_RXN_Meis
   (+)-threo-isocitric acid => Glyoxylate + Succinate  (cytosol)
   Genes: AT3G21720 or G185E-4594 or EG10022 Closed in the default model.

92. _MALSYN_RXN_Meis
   Acetyl-CoA + H2O + Glyoxylate => PROTON cy + L-Malate + Coenzyme A  (cytosol)
   Genes: G185E-6032 or AT5G03860 or YNL117W or YIR031C or G-16070 or HS04862 or EG20080 or EG10023

93. _11139_RXN_Meis
   L-Malate + Nicotinamide adenine dinucleotide => Pyruvate + CO2 + Nicotinamide adenine dinucleotide - reduced  (cytosol)
   Genes: EG10948 or G-44091 or G-17799 or YKL029C

94. _KDGALDOL_RXN_Meis
   5 Dehydro 4 deoxy D glucarate <=> Pyruvate + 2 Hydroxy 3 oxopropanoate  (cytosol)
   Genes: EG10016

95. _PEPSYNTH_RXN_Meis
   H2O + Pyruvate + ATP => 2 PROTON cy + Phosphate + Phosphoenolpyruvate + AMP  (cytosol)
   Genes: G-58335 or EG10759 Closed in the default model.

96. _25119_RXN_Meis
   Shikimate 5-phosphate + Phosphoenolpyruvate <=> 5-O-(1-Carboxyvinyl)-3-phosphoshikimate + Phosphate  (cytosol)
   Genes: G-284 or YDR127W or EG10073

97. _CHORISMATE_SYNTHASE_RXN_Meis
   5-O-(1-Carboxyvinyl)-3-phosphoshikimate => Phosphate + Chorismate  (cytosol)
   Genes: G-285 or EG10075

98. _ANTHRANSYN_RXN_Meis
   Chorismate + L-Glutamine => PROTON cy + Anthranilate + L-Glutamate + Pyruvate  (cytosol)
   Genes: G-239 or G-238 or G-2664 or G-2663 or G-10719 or G-12314 or G-12315 or G-12316 or G-12317 or EG11027 or EG11028

99. _PRTRANS_RXN_Meis
   Anthranilate + 5-Phospho-alpha-D-ribose 1-diphosphate => N-(5-Phospho-D-ribosyl)anthranilate + Diphosphate  (cytosol)
   Genes: G-239 or EG11027

100. _PRAISOM_RXN_Meis
   N-(5-Phospho-D-ribosyl)anthranilate <=> 1-(2-Carboxyphenylamino)-1-deoxy-D-ribulose 5-phosphate  (cytosol)
   Genes: G-231 or G-34499 or EG11026

101. _IGPSYN_RXN_Meis
   PROTON cy + 1-(2-Carboxyphenylamino)-1-deoxy-D-ribulose 5-phosphate => C'-(3-Indolyl)-glycerol 3-phosphate + CO2 + H2O  (cytosol)
   Genes: G-232 or G-2641 or G-2662 or EG11026

102. _RXN0_2381_Meis
   C'-(3-Indolyl)-glycerol 3-phosphate <=> Indole + Glyceraldehyde 3-phosphate  (cytosol)
   Genes: G-233 or G-2621 or G-7842 or G-7841 or EG11024

103. _2TRANSKETO_RXN_Meis
   Beta-D-Fructose 6-phosphate + Glyceraldehyde 3-phosphate <=> D-Erythrose 4-phosphate + D-Xylulose 5-phosphate  (cytosol)
   Genes: G-404 or G-165 or EG12100 or EG11427

104. _TRANSALDOL_RXN_Meis
   Sedoheptulose 7-phosphate + Glyceraldehyde 3-phosphate <=> Beta-D-Fructose 6-phosphate + D-Erythrose 4-phosphate  (cytosol)
   Genes: EG11556

105. _ERYTH4PDEHYDROG_RXN_Meis
   D-Erythrose 4-phosphate + Nicotinamide adenine dinucleotide + H2O => 4-Phospho-D-erythronate + Nicotinamide adenine dinucleotide - reduced + 2 PROTON cy  (cytosol)
   Genes: EG10368

106. _ERYTHRON4PDEHYDROG_RXN_Meis
   4-Phospho-D-erythronate + Nicotinamide adenine dinucleotide <=> PROTON cy + 2-Oxo-3-hydroxy-4-phosphobutanoate + Nicotinamide adenine dinucleotide - reduced  (cytosol)
   Genes: G0-9461

107. _PSERTRANSAMPYR_RXN_Meis
   2-Oxo-3-hydroxy-4-phosphobutanoate + L-Glutamate <=> O-Phospho-4-hydroxy-L-threonine + 2-Oxoglutarate  (cytosol)
   Genes: HS05946 or EG10946

108. _2_OXOGLUTARATE_SYNTHASE_RXN_Meis
   CO2 + PROTON cy + 2 Reduced ferredoxin + Succinyl-CoA <=> 2-Oxoglutarate + Coenzyme A + 2 Oxidized ferredoxin  (cytosol)
   Genes: HP0591 or HP0590 or HP0589 or HP0588 or G-9205 or G-9204 or G-9742 or G-9741 or G-9740 or G-9739 or G185E-6687 or G185E-6686 or G-9244

109. _GABATRANSAM_RXN_Meis
   4-Aminobutanoate + 2-Oxoglutarate <=> Succinic semialdehyde + L-Glutamate  (cytosol)
   Genes: G-8992 or HS02477 or YGR019W or G-11472 or G6646 or EG10361

110. _GLUTAMATE_N_ACETYLTRANSFERASE_RXN_Meis
   L-Glutamate + N2-Acetyl-L-ornithine => N-Acetyl-L-glutamate + Ornithine  (cytosol)
   Genes: G-289 or YMR062C

111. _ACETYLORNDEACET_RXN_Meis
   N2-Acetyl-L-ornithine + H2O <=> Ornithine + Acetate  (cytosol)
   Genes: G-298 or EG11286

112. _ACETATEKIN_RXN_Meis
   ADP + Acetyl phosphate <=> ATP + Acetate  (cytosol)
   Genes: G-103 or G-383 or G-229 or G-154 or G-10260 or GIO2-1257 or STM2468 or STM2469 or G-58764 or EG11809 or EG10027

113. _R322_RXN_Meis
   Precorrin 5 + (S)-S-adenosyl-L-methionine + H2O <=> Acetate + S-Adenosyl-L-homocysteine + Precorrin 6A + 2 PROTON cy  (cytosol)
   Genes: G-499

114. _RXN_9229_Meis
   (S)-S-adenosyl-L-methionine + 2-heptaprenyl-3-methyl-5-hydroxy-6-methoxy-1,4-benzoquinol <=> PROTON cy + 2-[(2E,6E,10E,14E,18E,22E)-3,7,11,15,19,23,27-heptamethyloctacosa-2,6,10,14,18,22,26-heptaen-1-yl]-5,6-dimethoxy-3-methylbenzene-1,4-diol + S-Adenosyl-L-homocysteine  (cytosol)

115. _RXN_9227_Meis
   (S)-S-adenosyl-L-methionine + 2-[(2E,6E,10E,14E,18E,22E)-3,7,11,15,19,23,27-heptamethyloctacosa-2,6,10,14,18,22,26-heptaen-1-yl]-6-methoxybenzene-1,4-diol <=> PROTON cy + 2-methoxy-3-methyl-6-all-trans-heptaprenyl-1,4-benzoquinol + S-Adenosyl-L-homocysteine  (cytosol)

116. _RXN_9225_Meis
   (S)-S-adenosyl-L-methionine + 2-heptaprenyl-6-hydroxyphenol <=> PROTON cy + 2-[(2E,6E,10E,14E,18E,22E)-3,7,11,15,19,23,27-heptamethyloctacosa-2,6,10,14,18,22,26-heptaen-1-yl]-6-methoxyphenol + S-Adenosyl-L-homocysteine  (cytosol)

117. _RXN_9242_Meis
   (S)-S-adenosyl-L-methionine + 2-methoxy-6-[(2E,6E,10E,14E,18E,22E,26E,30E)-3,7,11,15,19,23,27,31,35-nonamethylhexatriaconta-2,6,10,14,18,22,26,30,34-nonaen-1-yl]benzene-1,4-diol <=> PROTON cy + 2-methoxy-3-methyl-6-all-trans-nonaprenyl-1,4-benzoquinol + S-Adenosyl-L-homocysteine  (cytosol)

118. _21164_RXN_Meis
   (S)-S-adenosyl-L-methionine + 3-demethylubiquinol-9 <=> PROTON cy + 2,3-dimethoxy-5-methyl-6-[(2E,6E,10E,14E,18E,22E,26E,30E)-3,7,11,15,19,23,27,31,35-nonamethylhexatriaconta-2,6,10,14,18,22,26,30,34-nonaen-1-yl]benzene-1,4-diol + S-Adenosyl-L-homocysteine  (cytosol)
   Genes: G-10586

119. _RXN_9240_Meis
   (S)-S-adenosyl-L-methionine + 2-nonaprenyl-6-hydroxyphenol <=> PROTON cy + 2-methoxy-6-(all-trans-nonaprenyl)phenol + S-Adenosyl-L-homocysteine  (cytosol)

120. _RXN_9237_Meis
   (S)-S-adenosyl-L-methionine + 2-decaprenyl-5-hydroxy-6-methoxy-3-methyl-1,4-benzoquinol <=> PROTON cy + Q10h2 + S-Adenosyl-L-homocysteine  (cytosol)
   Genes: HS05632 or G-55027

121. _RXN_9235_Meis
   (S)-S-adenosyl-L-methionine + 2-[(2E,6E,10E,14E,18E,22E,26E,30E,34E)-3,7,11,15,19,23,27,31,35,39-decamethyltetraconta-2,6,10,14,18,22,26,30,34,38-decaen-1-yl]-6-methoxybenzene-1,4-diol <=> PROTON cy + 2-decaprenyl-6-methoxy-3-methyl-1,4-benzoquinol + S-Adenosyl-L-homocysteine  (cytosol)
   Genes: HS03347 or G-55028

122. _RXN_9233_Meis
   (S)-S-adenosyl-L-methionine + 2-decaprenyl-6-hydroxyphenol <=> PROTON cy + 2-[(2E,6E,10E,14E,18E,22E,26E,30E,34E)-3,7,11,15,19,23,27,31,35,39-decamethyltetraconta-2,6,10,14,18,22,26,30,34,38-decaen-1-yl]-6-methoxyphenol + S-Adenosyl-L-homocysteine  (cytosol)
   Genes: G-55027

123. _RXN_11475_Meis
   (S)-S-adenosyl-L-methionine + Malonyl-[acyl-carrier protein] <=> Malonyl-[acp] methyl ester + S-Adenosyl-L-homocysteine  (cytosol)
   Genes: EG10119

124. _2_OCTAPRENYL_6_OHPHENOL_METHY_RXN_Meis
   (S)-S-adenosyl-L-methionine + 2-Octaprenyl-6-hydroxyphenol <=> PROTON cy + 2-Octaprenyl-6-methoxyphenol + S-Adenosyl-L-homocysteine  (cytosol)
   Genes: EG11143

125. _2_OCTAPRENYL_6_METHOXYPHENOL_HYDROX_RXN_Meis
   2-Octaprenyl-6-methoxyphenol + O2 + Nicotinamide adenine dinucleotide phosphate - reduced + PROTON cy => 2-Octaprenyl-6-methoxy-1,4-benzoquinol + H2O + Nicotinamide adenine dinucleotide phosphate  (cytosol)
   Genes: G-55024 or EG11324

126. _2_OCTAPRENYL_METHOXY_BENZOQ_METH_RXN_Meis
   (S)-S-adenosyl-L-methionine + 2-Octaprenyl-6-methoxy-1,4-benzoquinol <=> PROTON cy + S-Adenosyl-L-homocysteine + 2-Octaprenyl-3-methyl-6-methoxy- 1,4-benzoquinol  (cytosol)
   Genes: EG11473

127. _DHHB_METHYLTRANSFER_RXN_Meis
   (S)-S-adenosyl-L-methionine + 2-Octaprenyl-3-methyl-5-hydroxy-6-methoxy-1,4-benzoquinol <=> PROTON cy + Ubiquinol-8 + S-Adenosyl-L-homocysteine  (cytosol)
   Genes: EG11143

128. _RXN_13826_Meis
   (S)-S-adenosyl-L-methionine + NNXVOJHDIACVHI-DLNMIVMTSA-H <=> Precorrin 8 + S-Adenosyl-L-homocysteine + 2 PROTON cy  (cytosol)
   Genes: G-489

129. _RXN_13824_Meis
   (S)-S-adenosyl-L-methionine + Precorrin 6B + PROTON cy <=> NNXVOJHDIACVHI-DLNMIVMTSA-H + S-Adenosyl-L-homocysteine + CO2  (cytosol)
   Genes: G-489

130. _RXN_8675_Meis
   (S)-S-adenosyl-L-methionine + 3,3',3'',3'''-[(12S,13S)-3,8,13,17-tetrakis(carboxymethyl)-13-methyl-5,10,12,13,20,24-hexahydroporphyrin-2,7,12,18-tetrayl]tetrapropanoic acid <=> S-Adenosyl-L-homocysteine + Dihydrosirohydrochlorin  (cytosol)
   Genes: G-508 or STM3477 or G-9411 or G3O-32035 or EG10188

131. _211133_RXN_Meis
   (S)-S-adenosyl-L-methionine + Precorrin 4 <=> Precorrin 5 + S-Adenosyl-L-homocysteine + PROTON cy  (cytosol)
   Genes: G-498

132. _211131_RXN_Meis
   (S)-S-adenosyl-L-methionine + Precorrin 3B <=> 2 PROTON cy + Precorrin 4 + S-Adenosyl-L-homocysteine  (cytosol)
   Genes: G-497

133. _211130_RXN_Meis
   (S)-S-adenosyl-L-methionine + Dihydrosirohydrochlorin <=> PROTON cy + S-Adenosyl-L-homocysteine + Precorrin 3 A  (cytosol)
   Genes: G-509

134. _UROPORIIIMETHYLTRANSA_RXN_Meis
   (S)-S-adenosyl-L-methionine + Uroporphyrinogen III <=> PROTON cy + S-Adenosyl-L-homocysteine + 3,3',3'',3'''-[(12S,13S)-3,8,13,17-tetrakis(carboxymethyl)-13-methyl-5,10,12,13,20,24-hexahydroporphyrin-2,7,12,18-tetrayl]tetrapropanoic acid  (cytosol)
   Genes: G-508 or G-9411 or STM3477 or G3O-32035 or EG10188

135. _RXN1G_2527_Meis
   (S)-S-adenosyl-L-methionine + a cis,cis-delta19-37-C56:2-[acp] + H2O <=> a cis-delta19-37-hydroxy-38-methyl-C57:1-[acp] + S-Adenosyl-L-homocysteine + PROTON cy  (cytosol)
   Genes: G185E-4785

136. _RXN_15342_Meis
   (S)-S-adenosyl-L-methionine + a trans-delta18-37-hydroxy-20,38-dimethyl-C58:1-[acp] <=> a trans-delta18-37-methoxy-20,38-dimethyl-C58:1-[acp] + S-Adenosyl-L-homocysteine + PROTON cy  (cytosol)
   Genes: G185E-4786

137. _RXN_15340_Meis
   (S)-S-adenosyl-L-methionine + a cis-delta19-37-hydroxy-38-methyl-C57:1-[acp] <=> a cis-delta19-37-methoxy-38-methyl-C57:1-[acp] + S-Adenosyl-L-homocysteine + PROTON cy  (cytosol)
   Genes: G185E-4786

138. _RXN1G_3660_Meis
   (S)-S-adenosyl-L-methionine + a cis-delta21-39-hydroxy-40-methyl-C59:1-[acp] <=> a trans-delta20-39-hydroxy-40-methyl-C60:1-[acp] + S-Adenosyl-L-homocysteine + PROTON cy  (cytosol)
   Genes: G185E-4788

139. _RXN1G_3641_Meis
   (S)-S-adenosyl-L-methionine + a cis-delta21-39-oxo-40-methyl-C59:1-[acp] <=> a cis-keto-C60-meroacyl-[acp] + S-Adenosyl-L-homocysteine + PROTON cy  (cytosol)
   Genes: G185E-4787

140. _RXN1G_3613_Meis
   (S)-S-adenosyl-L-methionine + a cis,cis-delta21,39-C58:2-[acp] + H2O <=> a cis-delta21-39-hydroxy-40-methyl-C59:1-[acp] + S-Adenosyl-L-homocysteine + PROTON cy  (cytosol)
   Genes: G185E-4785

141. _RXN1G_3256_Meis
   (S)-S-adenosyl-L-methionine + a trans-delta18-37-methoxy-20,38-dimethyl-C58:1-[acp] <=> a trans-methoxy-C60-meroacyl-[acp] + S-Adenosyl-L-homocysteine + PROTON cy  (cytosol)
   Genes: G185E-4635

142. _RXN1G_3232_Meis
   (S)-S-adenosyl-L-methionine + a cis-delta19-37-hydroxy-38-methyl-C57:1-[acp] <=> a trans-delta18-37-hydroxy-20,38-dimethyl-C58:1-[acp] + S-Adenosyl-L-homocysteine + PROTON cy  (cytosol)
   Genes: G185E-4788

143. _RXN1G_2544_Meis
   (S)-S-adenosyl-L-methionine + a cis-delta19-37-methoxy-38-methyl-C57:1-[acp] <=> a cis-methoxy-C59-meroacyl-[acp] + S-Adenosyl-L-homocysteine + PROTON cy  (cytosol)
   Genes: G185E-4787

144. _RXN1G_45_Meis
   2 (S)-S-adenosyl-L-methionine + a cis,cis-delta19,31-C50:2-[acp] <=> 2 S-Adenosyl-L-homocysteine + 2 PROTON cy + a C52-alpha-meroacyl-[acp]  (cytosol)
   Genes: G185E-4787 or G185E-4597

145. _RXN_7605_Meis
   (S)-S-adenosyl-L-methionine + Demethylated-methyl-acceptors <=> S-Adenosyl-L-homocysteine + Methylated-methyl-acceptors + PROTON cy  (cytosol)

146. _ADENOSYLHOMOCYSTEINASE_RXN_Meis
   S-Adenosyl-L-homocysteine + H2O <=> L-Homocysteine + Adenosine  (cytosol)
   Genes: G-6562 or HS02273

147. _RXN_15131_Meis
   L-Cystathionine <=> 2amac + L-Homocysteine  (cytosol)

148. _RXN_15124_Meis
   2amac <=> 2-iminiopropanoate  (cytosol)
   Genes: G-6543 or HS05952 or HS06616 or EG10990 or G7624 or EG10930 or EG11623 or AT4G23600 or G-7984 or HS04050 or G7622 or EG10193 or EG10192 or EG11005 or G-17745 or EG10249 or G-7983 or HS06422 or G-11453 or G-12196 or G-12230 or EG10564 or EG10583 or G7038 or YGL184C or G-58293 or YFR055W or AT3G57050

149. _RXN_15127_Meis
   2-iminiopropanoate + H2O => Pyruvate + Ammonia  (cytosol)
   Genes: STM4458

150. _ACETOOHBUTSYN_RXN_Meis
   PROTON cy + Pyruvate + 2-Oxobutanoate <=> (S)-2-Aceto-2-hydroxybutanoate + CO2  (cytosol)
   Genes: G-9238 or G-9236 or G-34518 or G-34519 or EG10501 or G8221 or EG10502 or EG10494 or EG10499 or EG10500

151. _ACETOOHBUTREDUCTOISOM_RXN_Meis
   PROTON cy + (S)-2-Aceto-2-hydroxybutanoate + Nicotinamide adenine dinucleotide phosphate - reduced => (R)-2,3-Dihydroxy-3-methylpentanoate + Nicotinamide adenine dinucleotide phosphate  (cytosol)
   Genes: G-34522 or EG10495

152. _DIHYDROXYMETVALDEHYDRAT_RXN_Meis
   (R)-2,3-Dihydroxy-3-methylpentanoate => (S)-3-Methyl-2-oxopentanoate + H2O  (cytosol)
   Genes: G-9240 or G-9250 or G-34523 or EG10496

153. _RXN_16062_Meis
   (S)-2-Aceto-2-hydroxybutanoate + Nicotinamide adenine dinucleotide - reduced + PROTON cy => (R)-2,3-Dihydroxy-3-methylpentanoate + Nicotinamide adenine dinucleotide  (cytosol)
   Genes: G-9239 or G-9251

154. _DXS_RXN_Meis
   PROTON cy + Pyruvate + Glyceraldehyde 3-phosphate => 1-deoxy-D-xylulose 5-phosphate + CO2  (cytosol)
   Genes: AT4G15560 or G-12458 or BSU24270 or G6237

155. _DXPREDISOM_RXN_Meis
   1-deoxy-D-xylulose 5-phosphate + Nicotinamide adenine dinucleotide phosphate - reduced + PROTON cy <=> 2-C-methyl-D-erythritol 4-phosphate + Nicotinamide adenine dinucleotide phosphate  (cytosol)
   Genes: AT5G62790 or G-12152 or G-12459 or G-17894 or EG12715

156. _27760_RXN_Meis
   PROTON cy + 2-C-methyl-D-erythritol 4-phosphate + CTP <=> 4-(cytidine 5'-diphospho)-2-C-methyl-D-erythritol + Diphosphate  (cytosol)
   Genes: AT2G02500 or G7423

157. _271148_RXN_Meis
   4-(cytidine 5'-diphospho)-2-C-methyl-D-erythritol + ATP <=> PROTON cy + 2-phospho-4-(cytidine 5'-diphospho)-2-C-methyl-D-erythritol + ADP  (cytosol)
   Genes: G-9274 or EG11294

158. _RXN0_302_Meis
   2-phospho-4-(cytidine 5'-diphospho)-2-C-methyl-D-erythritol <=> 2-C-methyl-D-erythritol 2,4-cyclodiphosphate + CMP  (cytosol)
   Genes: AT1G63970 or EG11816

159. _RXN_15878_Meis
   2-C-methyl-D-erythritol 2,4-cyclodiphosphate + Flavodoxin (reduced) - obsolete => 1-hydroxy-2-methyl-2-(E)-butenyl 4-diphosphate + Flavodoxin (oxidized) - obsolete + H2O + PROTON cy  (cytosol)
   Genes: EG10370

160. _ISPH2_RXN_Meis
   1-hydroxy-2-methyl-2-(E)-butenyl 4-diphosphate + 2 PROTON cy + 2 Reduced ferredoxin => Isopentenyl diphosphate + 2 Oxidized ferredoxin + H2O  (cytosol)
   Genes: AT4G34350 or EG11081

161. _IPPISOM_RXN_Meis
   Isopentenyl diphosphate <=> Dimethylallyl diphosphate  (cytosol)
   Genes: G-80645 or G-80641 or YPL117C or AT5G16440 or AT3G02780 or G-11191 or HS07522 or HS00895 or G7508

162. _GPPSYN_RXN_Meis
   Dimethylallyl diphosphate + Isopentenyl diphosphate => Geranyl diphosphate + Diphosphate  (cytosol)
   Genes: YJL167W or G-9077 or AT5G47770 or G-9296 or G-9295 or AT2G34630 or GGPS1-C or HS07859 or HS08528 or G-11193 or G-15524 or G-15939 or G-15940 or G-17857 or G-43989 or G-44303 or EG10508

163. _FPPSYN_RXN_Meis
   Geranyl diphosphate + Isopentenyl diphosphate => Farnesyl diphosphate + Diphosphate  (cytosol)
   Genes: YJL167W or AT4G17190 or G-9077 or G-9269 or AT5G47770 or GGPS1-C or SGN-U313326 or HS07859 or HS08528 or G-11193 or G185E-7675 or G-44224 or G-44303 or EG10508

164. _RXN_8992_Meis
   5 Isopentenyl diphosphate + Farnesyl diphosphate => All-trans-Octaprenyl diphosphate + 5 Diphosphate  (cytosol)
   Genes: EG10017

165. _4OHBENZOATE_OCTAPRENYLTRANSFER_RXN_Meis
   All-trans-Octaprenyl diphosphate + 4-Hydroxybenzoate => 3-Octaprenyl-4-hydroxybenzoate + Diphosphate  (cytosol)
   Genes: EG11370

166. _3_OCTAPRENYL_4_OHBENZOATE_DECARBOX_RXN_Meis
   PROTON cy + 3-Octaprenyl-4-hydroxybenzoate => 2-Octaprenylphenol + CO2  (cytosol)
   Genes: G-44163 or EG11396

167. _2_OCTAPRENYLPHENOL_HYDROX_RXN_Meis
   2-Octaprenylphenol + O2 + Nicotinamide adenine dinucleotide phosphate - reduced + PROTON cy => 2-Octaprenyl-6-hydroxyphenol + H2O + Nicotinamide adenine dinucleotide phosphate  (cytosol)
   Genes: G-55024 or EG11333

168. _BM_Cofactors_Meis
   1.615e-07 Thiamine diphosphate [cytosol] + 1.615e-07 Riboflavin [cytosol] + 6.3e-11 Adenosylcobalamin [cytosol] + 2.2e-07 Ubiquinol [intramembrane] + 3.38667e-07 Coenzyme A [cytosol] + 2.2e-07 FMN [cytosol] + 2.21e-07 10-Formyltetrahydrofolate [cytosol] + 2.21e-07 Flavin adenine dinucleotide oxidized [cytosol] + 2.2e-07 Reduced glutathione [cytosol] + 2.23e-07 2-Octaprenylphenol [cytosol] + 2.23e-07 5,10-Methylenetetrahydrofolate [cytosol] + 2.23e-07 Pyridoxal 5'-phosphate [cytosol] + 2.21e-07 (S)-S-adenosyl-L-methionine [cytosol] + 2.23e-07 5,6,7,8-Tetrahydrofolate [cytosol] + 1e-07 Menaquinol [intramembrane] + 2.2e-07 Protoheme [cytosol] => Cofactors [cytosol]

169. _BIOMASS_Meis
   0.73224 Amino_Acids + 0.73224 FAME + 0.73224 Phospholipids + 0.73224 Intracellular_Metabolites + 0.73224 Cofactors + 0.73224 Peptidoglycan + 0.73224 RNA + 0.73224 DNA + 0.73224 Ectoine + 0.73224 Carbohydrates + 0.0063 ATP + 0.0063 H2O + 0.001 Nicotinamide adenine dinucleotide phosphate - reduced + 0.002 Nicotinamide adenine dinucleotide - reduced => biomass + 0.0063 ADP + 0.0063 Phosphate + 0.00772769 PROTON cy + 0.001 Nicotinamide adenine dinucleotide phosphate + 0.002 Nicotinamide adenine dinucleotide  (cytosol)

170. _ASPARTATE_SEMIALDEHYDE_DEHYDROGENASE_RXN_Meis
   4-Phospho-L-aspartate + Nicotinamide adenine dinucleotide phosphate - reduced + PROTON cy <=> L-Aspartate 4-semialdehyde + Phosphate + Nicotinamide adenine dinucleotide phosphate  (cytosol)
   Genes: G-55013 or G-5064 or AT1G14810 or G-12137 or G-58241 or EG10088

171. _R101_RXN_Meis
   L-Aspartate 4-semialdehyde + L-Glutamate => L-2,4-Diaminobutanoate + 2-Oxoglutarate  (cytosol)
   Genes: G-130 or G-18 or G-11721 or G-11911 or G-12135 or G-58273

172. _RXN_7751_Meis
   (2S,3S)-2-amino-3-methylbutanedioate + 2-Oxoglutarate <=> L-Glutamate + (2S)-2-methyl-3-oxobutanedioic acid  (cytosol)

173. _GLYCINE_AMINOTRANSFERASE_RXN_Meis
   Glyoxylate + L-Glutamate => Glycine + 2-Oxoglutarate  (cytosol)
   Genes: AGT1 or AT1G23310 or AT1G70580

174. _RXN_12912_Meis
   2-Oxoglutarate + Aminated-Amine-Donors <=> L-Glutamate + Deaminated-Amine-Donors  (cytosol)

175. _GLUTAMATE_DEHYDROGENASE_RXN_Meis
   L-Glutamate + H2O + Nicotinamide adenine dinucleotide => 2-Oxoglutarate + Ammonia + Nicotinamide adenine dinucleotide - reduced + PROTON cy  (cytosol)
   Genes: G-8963 or G-8964 or AT5G18170 or AT5G07440 or YDL215C Closed in the default model.

176. _2OXOGLUTARATEDEH_RXN_Meis
   2-Oxoglutarate + Coenzyme A + Nicotinamide adenine dinucleotide => Succinyl-CoA + CO2 + Nicotinamide adenine dinucleotide - reduced  (cytosol)
   Genes: EG10979 or EG10980 or EG10543 or HS01727 or HS04324 or HS02832 or SYNPCC7942_1198

177. _HOMSUCTRAN_RXN_Meis
   L-Homoserine + Succinyl-CoA => O-Succinyl-L-homoserine + Coenzyme A  (cytosol)
   Genes: EG10581

178. _O_SUCCHOMOSERLYASE_RXN_Meis
   O-Succinyl-L-homoserine + L-Cysteine => L-Cystathionine + Succinate + PROTON cy  (cytosol)
   Genes: HP0106 or YJR130C or EG10582